Cardiolipin Biosynthesis CL(i-15:0/17:0/a-17:0/19:0) (SMP0317752)

Organism: Mus musculus
Category: Metabolite Pathway / Metabolic

Summary
Cardiolipin (CL) is an important component of the inner mitochondrial membrane where it constitutes about 20% of the total lipid composition. It is essential for the optimal function of numerous enzymes that are involved in mitochondrial energy metabolism (Wikipedia). Cardiolipin biosynthesis occurs mainly in the mitochondria, but there also exists an alternative synthesis route for CDP-diacylglycerol that takes place in the endoplasmic reticulum. This second route may supplement this pathway. All membrane-localized enzymes are coloured dark green in the image. First, dihydroxyacetone phosphate (or glycerone phosphate) from glycolysis is used by the cytosolic enzyme glycerol-3-phosphate dehydrogenase [NAD(+)] to synthesize sn-glycerol 3-phosphate. Second, the mitochondrial outer membrane enzyme glycerol-3-phosphate acyltransferase esterifies an acyl-group to the sn-1 position of sn-glycerol 3-phosphate to form 1-acyl-sn-glycerol 3-phosphate (lysophosphatidic acid or LPA). Third, the enzyme 1-acyl-sn-glycerol-3-phosphate acyltransferase converts LPA into phosphatidic acid (PA or 1,2-diacyl-sn-glycerol 3-phosphate) by esterifying an acyl-group to the sn-2 position of the glycerol backbone. PA is then transferred to the inner mitochondrial membrane to continue cardiolipin synthesis. Fourth, magnesium-dependent phosphatidate cytidylyltransferase catalyzes the conversion of PA into CDP-diacylglycerol. Fifth, CDP-diacylglycerol--glycerol-3-phosphate 3-phosphatidyltransferase synthesizes phosphatidylglycerophosphate (PGP). Sixth, phosphatidylglycerophosphatase and protein-tyrosine phosphatase dephosphorylates PGP to form phosphatidylglycerol (PG). Last, cardiolipin synthase catalyzes the synthesis of cardiolipin by transferring a phosphatidyl group from a second CDP-diacylglycerol to PG. It requires a divalent metal cation cofactor.

References
PMID 3027100, PMID 3755721, PMID 3015943, PMID 1721057, PMID 16682971, PMID 16141072